# Cardiolipin Biosynthesis CL(18:1(11Z)/22:5(7Z,10Z,13Z,16Z,19Z)/18:2(9Z,12Z)/22:5(4Z,7Z,10Z,13Z,16Z)) (SMP0028820, PW029697)

Organism: Homo sapiens
Category: Metabolic

## Reactions
1. NADH + Dihydroxyacetone phosphate + Hydrogen Ion => NAD + Glycerol 3-phosphate; catalyst: Glycerol-3-phosphate dehydrogenase [NAD(+)], cytoplasmic (GPD1)
2. Glycerol 3-phosphate + cis-Vaccenoyl-CoA => Coenzyme A + LPA(18:1(11Z)/0:0); catalyst: Glycerol-3-phosphate acyltransferase 1, mitochondrial (GPAM)
3. Clupanodonoyl-CoA + LPA(18:1(11Z)/0:0) => Coenzyme A + PA(18:1(11Z)/22:5(7Z,10Z,13Z,16Z,19Z)); catalyst: 1-acyl-sn-glycerol-3-phosphate acyltransferase epsilon (AGPAT5)
4. Cytidine triphosphate + PA(18:1(11Z)/22:5(7Z,10Z,13Z,16Z,19Z)) => CDP-DG(18:1(11Z)/22:5(7Z,10Z,13Z,16Z,19Z)) + Pyrophosphate; catalyst: Phosphatidate cytidylyltransferase 2 (CDS2); EC 2.7.7.41
5. CDP-DG(18:1(11Z)/22:5(7Z,10Z,13Z,16Z,19Z)) + Glycerol 3-phosphate => Cytidine monophosphate + PGP(18:1(11Z)/22:5(7Z,10Z,13Z,16Z,19Z)); catalyst: CDP-diacylglycerol--glycerol-3-phosphate 3-phosphatidyltransferase, mitochondrial (PGS1); EC 2.7.8.5
6. Water + PGP(18:1(11Z)/22:5(7Z,10Z,13Z,16Z,19Z)) => Phosphate + PG(18:1(11Z)/22:5(7Z,10Z,13Z,16Z,19Z)); catalyst: Phosphatidylglycerophosphatase and protein-tyrosine phosphatase 1 (PTPMT1)
7. CDP-DG(18:2(9Z,12Z)/22:5(4Z,7Z,10Z,13Z,16Z)) + PG(18:1(11Z)/22:5(7Z,10Z,13Z,16Z,19Z)) => Cytidine monophosphate + CL(18:1(11Z)/22:5(7Z,10Z,13Z,16Z,19Z)/18:2(9Z,12Z)/22:5(4Z,7Z,10Z,13Z,16Z)); catalyst: Cardiolipin synthase (CRLS1)

## Linked pathways
Glycolysis via Dihydroxyacetone phosphate

## Proteins
Phosphatidate cytidylyltransferase 2 (CDS2, O95674); Cardiolipin synthase (CRLS1, Q9UJA2); CDP-diacylglycerol--glycerol-3-phosphate 3-phosphatidyltransferase, mitochondrial (PGS1, Q32NB8); Glycerol-3-phosphate acyltransferase 1, mitochondrial (GPAM, Q9HCL2); Glycerol-3-phosphate dehydrogenase [NAD(+)], cytoplasmic (GPD1, P21695); Phosphatidylglycerophosphatase and protein-tyrosine phosphatase 1 (PTPMT1, Q8WUK0); 1-acyl-sn-glycerol-3-phosphate acyltransferase epsilon (AGPAT5, Q9NUQ2)

## Metabolites
CDP-DG(18:1(11Z)/22:5(7Z,10Z,13Z,16Z,19Z)); CDP-DG(18:2(9Z,12Z)/22:5(4Z,7Z,10Z,13Z,16Z)); CL(18:1(11Z)/22:5(7Z,10Z,13Z,16Z,19Z)/18:2(9Z,12Z)/22:5(4Z,7Z,10Z,13Z,16Z)); Clupanodonoyl-CoA; Coenzyme A; Cytidine monophosphate; Cytidine triphosphate; Dihydroxyacetone phosphate; Glycerol 3-phosphate; Hydrogen Ion; LPA(18:1(11Z)/0:0); NAD; NADH; PA(18:1(11Z)/22:5(7Z,10Z,13Z,16Z,19Z)); PG(18:1(11Z)/22:5(7Z,10Z,13Z,16Z,19Z)); PGP(18:1(11Z)/22:5(7Z,10Z,13Z,16Z,19Z)); Phosphate; Pyrophosphate; Water; cis-Vaccenoyl-CoA

## Summary
Cardiolipin (CL) is an important component of the inner mitochondrial membrane where it constitutes about 20% of the total lipid composition. It is essential for the optimal function of numerous enzymes that are involved in mitochondrial energy metabolism. (Wikipedia) Cardiolipin biosynthesis occurs mainly in the mitochondria, but there also exists an alternative synthesis route for CDP-diacylglycerol that takes place in the endoplasmic reticulum. This second route may supplement this pathway. All membrane-localized enzymes are coloured dark green in the image. First, dihydroxyacetone phosphate (or glycerone phosphate) from glycolysis is used by the cytosolic enzyme glycerol-3-phosphate dehydrogenase [NAD(+)] to synthesize sn-glycerol 3-phosphate. Second, the mitochondrial outer membrane enzyme glycerol-3-phosphate acyltransferase esterifies an acyl-group to the sn-1 position of sn-glycerol 3-phosphate to form 1-acyl-sn-glycerol 3-phosphate (lysophosphatidic acid or LPA). Third, the enzyme 1-acyl-sn-glycerol-3-phosphate acyltransferase converts LPA into phosphatidic acid (PA or 1,2-diacyl-sn-glycerol 3-phosphate) by esterifying an acyl-group to the sn-2 position of the glycerol backbone. PA is then transferred to the inner mitochondrial membrane to continue cardiolipin synthesis. Fourth, magnesium-dependent phosphatidate cytidylyltransferase catalyzes the conversion of PA into CDP-diacylglycerol. Fifth, CDP-diacylglycerol--glycerol-3-phosphate 3-phosphatidyltransferase synthesizes phosphatidylglycerophosphate (PGP). Sixth, phosphatidylglycerophosphatase and protein-tyrosine phosphatase dephosphorylates PGP to form phosphatidylglycerol (PG). Last, cardiolipin synthase catalyzes the synthesis of cardiolipin by transferring a phosphatidyl group from a second CDP-diacylglycerol to PG. It requires a divalent metal cation cofactor.

## References
PMID 16678169, PMID 21173190, PMID 22409430, PMID 18238778, PMID 16460752, PMID 24549054, PMID 7772607, PMID 14702039, PMID 17974005